One subsystem of Generated by homology with MetaCyc database (JunGeng/Microbiota-D3), a genome-scale metabolic model of Streptococcus constellatus subsp. constellatus: 3 reactions and 4 genes.

- 2 acetyl-CoA <-> acetoacetyl-CoA + CoA in the system. acetyl-CoA C-acetyltransferase;acetoacetyl-CoA thiolase;acetyl-CoA acetyltransferase;acetoacetyl-CoA beta-ketothiolase (EC 2.3.1.9), encoded by I6J13_RS02125 or I6J13_RS08145.
- NAD+ + (S)-3-hydroxybutanoyl-CoA <-> acetoacetyl-CoA + NADH + H+ in the system. (S)-3-hydroxybutyryl-CoA dehydrogenase;hydroxybutyryl-coA dehydrogenase;(S)-3-hydroxybutanoyl-CoA dehydrogeanse (EC 1.1.1.35), encoded by I6J13_RS02130.
- (S)-3-hydroxybutanoyl-CoA <-> crotonyl-CoA + H2O in the system. crotonyl-CoA hydratase;(S)-3-hydroxybutanoyl-CoA hydratase;crotonase;(S)-3-hydroxybutanoyl-CoA hydro-lyase (crotonoyl-CoA-forming);3-hydroxybutyryl-CoA dehydratase (EC 4.2.1.150), encoded by I6J13_RS02120.

Genes: I6J13_RS02125, I6J13_RS08145, I6J13_RS02120, I6J13_RS02130

Subsystem: L-glutamate degradation V (via hydroxyglutarate)